De Novo Triacylglycerol Biosynthesis TG(14:0/18:1(11Z)/22:6(4Z,7Z,10Z,13Z,16Z,19Z)) (SMP0064080, PW065090)

Organism: Mus musculus
Category: Metabolic
Propagated by homology from PW017338

Description
A triglyceride (TG, triacylglycerol, TAG, or triacylglyceride) is an ester derived from glycerol and three fatty acids. Triglycerides are the main constituents of body fat in humans and other animals, as well as vegetable fat. They are also present in the blood to enable the bidirectional transference of adipose fat and blood glucose from the liver, and are a major component of human skin oils (Wikipedia). De novo biosynthesis of triglycerides is also known as the phosphatidic acid pathway, and it is mainly associated with the liver and adipose tissue. All membrane-localized enzymes are coloured dark green in the image. First, dihydroxyacetone phosphate (or glycerone phosphate) from glycolysis is used by the cytosolic enzyme glycerol-3-phosphate dehydrogenase [NAD(+)] to synthesize sn-glycerol 3-phosphate. Second, the mitochondrial outer membrane enzyme glycerol-3-phosphate acyltransferase esterifies an acyl-group to the sn-1 position of sn-glycerol 3-phosphate to form 1-acyl-sn-glycerol 3-phosphate (lysophosphatidic acid or LPA). The next three steps are localized to the endoplasmic reticulum membrane. The enzyme 1-acyl-sn-glycerol-3-phosphate acyltransferase converts LPA into phosphatidic acid (1,2-diacyl-sn-glycerol 3-phosphate) by esterifying an acyl-group to the sn-2 position of the glycerol backbone. Next, magnesium-dependent phosphatidate phosphatase catalyzes the conversion of phosphatidic acid into diacylglycerol. Last, the enzyme diacylglycerol O-acyltransferase synthesizes triacylglycerol from diacylglycerol and a fatty acyl-CoA.

Steps
1. NADH + Dihydroxyacetone phosphate + Hydrogen Ion => NAD + Glycerol 3-phosphate; catalysed by Glycerol-3-phosphate dehydrogenase [NAD(+)], cytoplasmic (Gpd1)
2. Tetradecanoyl-CoA + Glycerol 3-phosphate => Coenzyme A + LPA(14:0/0:0); catalysed by Glycerol-3-phosphate acyltransferase 1, mitochondrial (Gpam)
3. Transport: LPA(14:0/0:0) [Mitochondrial Outer Membrane] => LPA(14:0/0:0) [Endoplasmic Reticulum Membrane]
4. LPA(14:0/0:0) + cis-Vaccenoyl-CoA => Coenzyme A + PA(14:0/18:1(11Z)); catalysed by 1-acyl-sn-glycerol-3-phosphate acyltransferase beta (Agpat2)
5. Water + PA(14:0/18:1(11Z)) => DG(14:0/18:1(11Z)/0:0) + Phosphate; catalysed by Phosphatidate phosphatase LPIN1 (Lpin1)
6. Docosahexaenoyl-CoA + DG(14:0/18:1(11Z)/0:0) => Coenzyme A + TG(14:0/18:1(11Z)/22:6(4Z,7Z,10Z,13Z,16Z,19Z)); catalysed by Diacylglycerol O-acyltransferase 1 (Dgat1)

Linked pathways
Glycolysis via Dihydroxyacetone phosphate

Proteins
Diacylglycerol O-acyltransferase 1 (Dgat1, Q9Z2A7); Glycerol-3-phosphate acyltransferase 1, mitochondrial (Gpam, Q61586); Phosphatidate phosphatase LPIN1 (Lpin1, Q91ZP3); 1-acyl-sn-glycerol-3-phosphate acyltransferase beta (Agpat2, Q8K3K7); Glycerol-3-phosphate dehydrogenase [NAD(+)], cytoplasmic (Gpd1, P13707)

Metabolites
Coenzyme A; DG(14:0/18:1(11Z)/0:0); Dihydroxyacetone phosphate; Docosahexaenoyl-CoA; Glycerol 3-phosphate; Hydrogen Ion; LPA(14:0/0:0); NAD; NADH; PA(14:0/18:1(11Z)); Phosphate; TG(14:0/18:1(11Z)/22:6(4Z,7Z,10Z,13Z,16Z,19Z)); Tetradecanoyl-CoA; Water; cis-Vaccenoyl-CoA

References
PMID 8944226